Inositol phosphate metabolism in an organism or community that the file does not name
Subsystem of SRR9220484.asm1 (Gibbons-Lab/2021_microbiome_course_data), a genome-scale metabolic model of an organism or community that the file does not name. It holds 3 reactions and 3 genes.
The model file names no subsystems; reactions are grouped by the subsystem or pathway that their identifiers have in BiGG, VMH, KEGG or MetaCyc, so a group may be only a fragment of its pathway.

1. Myo Inositol 1 phosphate synthase, EC 5.5.1.4
   D-Glucose 6-phosphate => 1D-myo-Inositol 1-phosphate  (cytosol)
   Genes: k141_104_107

2. 1D-myo-inositol-3-phosphate lyase (isomerizing), EC 5.5.1.4
   D-Glucose 6-phosphate <=> 1D-myo-Inositol 3-phosphate  (cytosol)

3. 1D-myo-Inositol 3-phosphate phosphohydrolase, EC 3.1.3.25
   H2O + 1D-myo-Inositol 3-phosphate => Myo-Inositol + Phosphate  (cytosol)
   Genes: k141_104_257 or k141_72_78

Genes: k141_104_107, k141_104_257, k141_72_78